One subsystem of HepG2_ecModel_protConstrained (SysBioChalmers/EnzymeConstrained_humanModels), a genome-scale metabolic model of an organism or community that the file does not name: 15144 reactions and 1271 genes (part 30 of 68).
The model file names no subsystems; reactions are grouped by the subsystem or pathway that their identifiers have in BiGG, VMH, KEGG or MetaCyc, so a group may be only a fragment of its pathway.

reaction | equation | compartment | EC | gene rule | PMID
(No3) | pmet_HMR_7491 [Golgi apparatus] + 55.5556 prot_Q8NET6 [extracellular] → chondroitin sulfate A (GalNAc4S-GlcA), B (IdoA2S-GalNAc4S), and E (GalNAc4,6diS-GlcA), precursor 1 [Golgi apparatus] + 2 PAP [Golgi apparatus] | several | - | - | -
(No2) | pmet_HMR_7493 [Golgi apparatus] + 0.00245098 prot_Q8IZ52 [extracellular] → chondroitin sulfate E (GalNAc4,6diS-GlcA), precursor 3 [Golgi apparatus] + UDP [Golgi apparatus] | several | - | - | -
(No1) | 0.00245098 prot_Q8IZ52 [extracellular] + pmet_HMR_7494 [Golgi apparatus] → chondroitin sulfate E (GalNAc4,6diS-GlcA), precursor 4 [Golgi apparatus] + UDP [Golgi apparatus] | several | - | - | -
(No2) | 0.00245098 prot_Q8IZ52 [extracellular] + pmet_HMR_7495 [Golgi apparatus] → chondroitin sulfate A (GalNAc4S-GlcA) and B (IdoA2S-GalNAc4S), precursor 2 [Golgi apparatus] + UDP [Golgi apparatus] | several | - | - | -
(No1) | 0.00245098 prot_Q8IZ52 [extracellular] + pmet_HMR_7496 [Golgi apparatus] → chondroitin sulfate A (GalNAc4S-GlcA) and B (IdoA2S-GalNAc4S), precursor 3 [Golgi apparatus] + UDP [Golgi apparatus] | several | - | - | -
(No2) | 0.000534188 prot_Q8NCH0 [extracellular] + pmet_HMR_7498 [Golgi apparatus] → chondroitin sulfate A (GalNAc4S-GlcA) proteoglycan [Golgi apparatus] + PAP [Golgi apparatus] | several | - | - | -
(No3) | 55.5556 prot_Q8NET6 [extracellular] + pmet_HMR_7498 [Golgi apparatus] → chondroitin sulfate A (GalNAc4S-GlcA) proteoglycan [Golgi apparatus] + PAP [Golgi apparatus] | several | - | - | -
(No2) | 0.000534188 prot_Q8NCH0 [extracellular] + pmet_HMR_7509 [Golgi apparatus] → chondroitin sulfate B (IdoA2S-GalNAc4s), precursor 5 [Golgi apparatus] + PAP [Golgi apparatus] | several | - | - | -
(No3) | 55.5556 prot_Q8NET6 [extracellular] + pmet_HMR_7509 [Golgi apparatus] → chondroitin sulfate B (IdoA2S-GalNAc4s), precursor 5 [Golgi apparatus] + PAP [Golgi apparatus] | several | - | - | -
(No2) | 0.00245098 prot_Q8IZ52 [extracellular] + pmet_HMR_7520 [Golgi apparatus] → chondroitin sulfate C (GalNAc6S-GlcA), precursor 2 [Golgi apparatus] + UDP [Golgi apparatus] | several | - | - | -
(No1) | 0.00245098 prot_Q8IZ52 [extracellular] + pmet_HMR_7521 [Golgi apparatus] → chondroitin sulfate C (GalNAc6S-GlcA), precursor 3 [Golgi apparatus] + UDP [Golgi apparatus] | several | - | - | -
(No2) | 0.00245098 prot_Q8IZ52 [extracellular] + pmet_HMR_7535 [Golgi apparatus] → chondroitin sulfate D (GlcNAc6S-GlcA2S), precursor 3 [Golgi apparatus] + UDP [Golgi apparatus] | several | - | - | -
(No1) | 0.00245098 prot_Q8IZ52 [extracellular] + pmet_HMR_7536 [Golgi apparatus] → chondroitin sulfate D (GlcNAc6S-GlcA2S), precursor 4 [Golgi apparatus] + UDP [Golgi apparatus] | several | - | - | -
(No2) | 0.000534188 prot_Q8NCH0 [extracellular] + pmet_HMR_7551 [Golgi apparatus] → chondroitin sulfate E (GalNAc4,6diS-GlcA), precursor 5a [Golgi apparatus] + PAP [Golgi apparatus] | several | - | - | -
(No1) | chondroitin sulfate E (GalNAc4,6diS-GlcA), precursor 5a [Golgi apparatus] + PAPS [Golgi apparatus] + 1.07687 prot_Q9NS84 [extracellular] → chondroitin sulfate E (GalNAc4,6diS-GlcA) proteoglycan [Golgi apparatus] + PAP [Golgi apparatus] | several | - | CHST7 | -
(No3) | 55.5556 prot_Q8NET6 [extracellular] + pmet_HMR_7551 [Golgi apparatus] → chondroitin sulfate E (GalNAc4,6diS-GlcA), precursor 5a [Golgi apparatus] + PAP [Golgi apparatus] | several | - | - | -
(No1) | chondroitin sulfate A (GalNAc4S-GlcA), free chain [lysosome] + H2O [lysosome] + 3.07992e-06 prot_P15848 [extracellular] → chondroitin sulfate A (GalNAc4S-GlcA), degradation product 1 [lysosome] + sulfate [lysosome] | several | - | ARSB | -
(No1) | 2.00321e-07 prot_P07686 [extracellular] + pmet_HMR_7503 [lysosome] → chondroitin sulfate A (GalNAc4S-GlcA), degradation product 2 [lysosome] + N-acetylgalactosamine [lysosome] + sulfate [lysosome] | several | - | - | -
(No1) | chondroitin sulfate A (GalNAc4S-GlcA), degradation product 2 [lysosome] + H2O [lysosome] + 1.00644e-06 prot_P08236 [extracellular] → chondroitin sulfate A (GalNAc4S-GlcA), degradation product 3 [lysosome] + glucuronate [lysosome] | several | - | GUSB | -
(No1) | chondroitin sulfate A (GalNAc4S-GlcA), degradation product 3 [lysosome] + H2O [lysosome] + 3.07992e-06 prot_P15848 [extracellular] → chondroitin sulfate A (GalNAc4S-GlcA), degradation product 4 [lysosome] + sulfate [lysosome] | several | - | ARSB | -
(No6) | 2.00321e-07 prot_P06865 [extracellular] + pmet_HMR_7503 [lysosome] → chondroitin sulfate A (GalNAc4S-GlcA), degradation product 2 [lysosome] + N-acetylgalactosamine [lysosome] + sulfate [lysosome] | several | - | - | -
(No1) | 2.00321e-07 prot_P07686 [extracellular] + pmet_HMR_7504 [lysosome] → chondroitin sulfate A (GalNAc4S-GlcA), degradation product 2 [lysosome] + N-acetylgalactosamine [lysosome] | several | - | - | -
(No3) | 2.00321e-07 prot_P06865 [extracellular] + pmet_HMR_7504 [lysosome] → chondroitin sulfate A (GalNAc4S-GlcA), degradation product 2 [lysosome] + N-acetylgalactosamine [lysosome] | several | - | - | -
(No1) | 2.00321e-07 prot_P07686 [extracellular] + pmet_HMR_7507 [lysosome] → chondroitin sulfate A (GalNAc4S-GlcA), degradation product 5 [lysosome] + N-acetylgalactosamine [lysosome] | several | - | - | -
(No6) | 2.00321e-07 prot_P06865 [extracellular] + pmet_HMR_7507 [lysosome] → chondroitin sulfate A (GalNAc4S-GlcA), degradation product 5 [lysosome] + N-acetylgalactosamine [lysosome] | several | - | - | -
(No1) | chondroitin sulfate B - dermatan sulfate (IdoA2S-GalNAc4S), free chain [lysosome] + H2O [lysosome] + 3.07992e-06 prot_P15848 [extracellular] → chondroitin sulfate B - dermatan sulfate (IdoA2S-GalNAc4S), degradation product 1 [lysosome] + sulfate [lysosome] | several | - | ARSB | -
(No1) | 2.00321e-07 prot_P07686 [extracellular] + pmet_HMR_7515 [lysosome] → chondroitin sulfate B - dermatan sulfate (IdoA2S-GalNAc4S), degradation product 2 [lysosome] + N-acetylgalactosamine [lysosome] + sulfate [lysosome] | several | - | - | -
(No1) | chondroitin sulfate B - dermatan sulfate (IdoA2S-GalNAc4S), degradation product 2 [lysosome] + H2O [lysosome] + 1.25691e-06 prot_P22304 [extracellular] → chondroitin sulfate B - dermatan sulfate (IdoA2S-GalNAc4S), degradation product 3 [lysosome] + sulfate [lysosome] | several | - | IDS | -
(No6) | 2.00321e-07 prot_P06865 [extracellular] + pmet_HMR_7515 [lysosome] → chondroitin sulfate B - dermatan sulfate (IdoA2S-GalNAc4S), degradation product 2 [lysosome] + N-acetylgalactosamine [lysosome] + sulfate [lysosome] | several | - | - | -
(No1) | 2.00321e-07 prot_P07686 [extracellular] + pmet_HMR_7516 [lysosome] → chondroitin sulfate B - dermatan sulfate (IdoA2S-GalNAc4S), degradation product 2 [lysosome] + N-acetylgalactosamine [lysosome] | several | - | - | -
(No3) | 2.00321e-07 prot_P06865 [extracellular] + pmet_HMR_7516 [lysosome] → chondroitin sulfate B - dermatan sulfate (IdoA2S-GalNAc4S), degradation product 2 [lysosome] + N-acetylgalactosamine [lysosome] | several | - | - | -
(No1) | 1.56318e-07 prot_P10619 [extracellular] + pmet_HMR_7526 [lysosome] → chondroitin sulfate C (GalNAc6S-GlcA), degradation product 1 [lysosome] + sulfate [lysosome] | several | - | - | -
(No2) | 5.18242e-05 prot_P34059 [extracellular] + pmet_HMR_7526 [lysosome] → chondroitin sulfate C (GalNAc6S-GlcA), degradation product 1 [lysosome] + sulfate [lysosome] | several | - | - | -
(No3) | 1.90694e-06 prot_P16278 [extracellular] + pmet_HMR_7526 [lysosome] → chondroitin sulfate C (GalNAc6S-GlcA), degradation product 1 [lysosome] + sulfate [lysosome] | several | - | - | -
(No4) | 1.20773e-05 prot_Q99519 [extracellular] + pmet_HMR_7526 [lysosome] → chondroitin sulfate C (GalNAc6S-GlcA), degradation product 1 [lysosome] + sulfate [lysosome] | several | - | - | -
(No1) | 2.00321e-07 prot_P07686 [extracellular] + pmet_HMR_7527 [lysosome] → chondroitin sulfate C (GalNAc6S-GlcA), degradation product 2 [lysosome] + N-acetylgalactosamine [lysosome] + sulfate [lysosome] | several | - | - | -
(No1) | chondroitin sulfate C (GalNAc6S-GlcA), degradation product 2 [lysosome] + H2O [lysosome] + 1.00644e-06 prot_P08236 [extracellular] → chondroitin sulfate C (GalNAc6S-GlcA), degradation product 3 [lysosome] + glucuronate [lysosome] | several | - | GUSB | -
(No3) | 2.00321e-07 prot_P06865 [extracellular] + pmet_HMR_7527 [lysosome] → chondroitin sulfate C (GalNAc6S-GlcA), degradation product 2 [lysosome] + N-acetylgalactosamine [lysosome] + sulfate [lysosome] | several | - | - | -
(No1) | 2.00321e-07 prot_P07686 [extracellular] + pmet_HMR_7528 [lysosome] → chondroitin sulfate C (GalNAc6S-GlcA), degradation product 2 [lysosome] + N-acetylgalactosamine [lysosome] | several | - | - | -
(No3) | 2.00321e-07 prot_P06865 [extracellular] + pmet_HMR_7528 [lysosome] → chondroitin sulfate C (GalNAc6S-GlcA), degradation product 2 [lysosome] + N-acetylgalactosamine [lysosome] | several | - | - | -
(No1) | 1.56318e-07 prot_P10619 [extracellular] + pmet_HMR_7530 [lysosome] → chondroitin sulfate C (GalNAc6S-GlcA), degradation product 4 [lysosome] + sulfate [lysosome] | several | - | - | -
(No2) | 5.18242e-05 prot_P34059 [extracellular] + pmet_HMR_7530 [lysosome] → chondroitin sulfate C (GalNAc6S-GlcA), degradation product 4 [lysosome] + sulfate [lysosome] | several | - | - | -
(No3) | 1.90694e-06 prot_P16278 [extracellular] + pmet_HMR_7530 [lysosome] → chondroitin sulfate C (GalNAc6S-GlcA), degradation product 4 [lysosome] + sulfate [lysosome] | several | - | - | -
(No4) | 1.20773e-05 prot_Q99519 [extracellular] + pmet_HMR_7530 [lysosome] → chondroitin sulfate C (GalNAc6S-GlcA), degradation product 4 [lysosome] + sulfate [lysosome] | several | - | - | -
(No1) | 2.00321e-07 prot_P07686 [extracellular] + pmet_HMR_7531 [lysosome] → chondroitin sulfate C (GalNAc6S-GlcA), degradation product 5 [lysosome] + N-acetylgalactosamine [lysosome] + sulfate [lysosome] | several | - | - | -
(No3) | 2.00321e-07 prot_P06865 [extracellular] + pmet_HMR_7531 [lysosome] → chondroitin sulfate C (GalNAc6S-GlcA), degradation product 5 [lysosome] + N-acetylgalactosamine [lysosome] + sulfate [lysosome] | several | - | - | -
(No1) | 2.00321e-07 prot_P07686 [extracellular] + pmet_HMR_7532 [lysosome] → chondroitin sulfate C (GalNAc6S-GlcA), degradation product 5 [lysosome] + N-acetylgalactosamine [lysosome] | several | - | - | -
(No3) | 2.00321e-07 prot_P06865 [extracellular] + pmet_HMR_7532 [lysosome] → chondroitin sulfate C (GalNAc6S-GlcA), degradation product 5 [lysosome] + N-acetylgalactosamine [lysosome] | several | - | - | -
(No1) | 1.56318e-07 prot_P10619 [extracellular] + pmet_HMR_7542 [lysosome] → chondroitin sulfate D (GlcNAc6S-GlcA2S), degradation product 1 [lysosome] + sulfate [lysosome] | several | - | - | -
(No2) | 5.18242e-05 prot_P34059 [extracellular] + pmet_HMR_7542 [lysosome] → chondroitin sulfate D (GlcNAc6S-GlcA2S), degradation product 1 [lysosome] + sulfate [lysosome] | several | - | - | -
(No3) | 1.90694e-06 prot_P16278 [extracellular] + pmet_HMR_7542 [lysosome] → chondroitin sulfate D (GlcNAc6S-GlcA2S), degradation product 1 [lysosome] + sulfate [lysosome] | several | - | - | -
(No4) | 1.20773e-05 prot_Q99519 [extracellular] + pmet_HMR_7542 [lysosome] → chondroitin sulfate D (GlcNAc6S-GlcA2S), degradation product 1 [lysosome] + sulfate [lysosome] | several | - | - | -
(No1) | 2.00321e-07 prot_P07686 [extracellular] + pmet_HMR_7543 [lysosome] → chondroitin sulfate D (GlcNAc6S-GlcA2S), degradation product 2 [lysosome] + N-acetylgalactosamine [lysosome] + sulfate [lysosome] | several | - | - | -
(No3) | 2.00321e-07 prot_P06865 [extracellular] + pmet_HMR_7543 [lysosome] → chondroitin sulfate D (GlcNAc6S-GlcA2S), degradation product 2 [lysosome] + N-acetylgalactosamine [lysosome] + sulfate [lysosome] | several | - | - | -
(No1) | 2.00321e-07 prot_P07686 [extracellular] + pmet_HMR_7544 [lysosome] → chondroitin sulfate D (GlcNAc6S-GlcA2S), degradation product 2 [lysosome] + N-acetylgalactosamine [lysosome] | several | - | - | -
(No3) | 2.00321e-07 prot_P06865 [extracellular] + pmet_HMR_7544 [lysosome] → chondroitin sulfate D (GlcNAc6S-GlcA2S), degradation product 2 [lysosome] + N-acetylgalactosamine [lysosome] | several | - | - | -
(No1) | 1.56318e-07 prot_P10619 [extracellular] + pmet_HMR_7547 [lysosome] → chondroitin sulfate D (GlcNAc6S-GlcA2S), degradation product 5 [lysosome] + sulfate [lysosome] | several | - | - | -
(No2) | 5.18242e-05 prot_P34059 [extracellular] + pmet_HMR_7547 [lysosome] → chondroitin sulfate D (GlcNAc6S-GlcA2S), degradation product 5 [lysosome] + sulfate [lysosome] | several | - | - | -
(No3) | 1.90694e-06 prot_P16278 [extracellular] + pmet_HMR_7547 [lysosome] → chondroitin sulfate D (GlcNAc6S-GlcA2S), degradation product 5 [lysosome] + sulfate [lysosome] | several | - | - | -
(No4) | 1.20773e-05 prot_Q99519 [extracellular] + pmet_HMR_7547 [lysosome] → chondroitin sulfate D (GlcNAc6S-GlcA2S), degradation product 5 [lysosome] + sulfate [lysosome] | several | - | - | -
(No1) | 2.00321e-07 prot_P07686 [extracellular] + pmet_HMR_7548 [lysosome] → chondroitin sulfate D (GlcNAc6S-GlcA2S), degradation product 6 [lysosome] + N-acetylgalactosamine [lysosome] + sulfate [lysosome] | several | - | - | -
(No3) | 2.00321e-07 prot_P06865 [extracellular] + pmet_HMR_7548 [lysosome] → chondroitin sulfate D (GlcNAc6S-GlcA2S), degradation product 6 [lysosome] + N-acetylgalactosamine [lysosome] + sulfate [lysosome] | several | - | - | -
(No1) | 2.00321e-07 prot_P07686 [extracellular] + pmet_HMR_7549 [lysosome] → chondroitin sulfate D (GlcNAc6S-GlcA2S), degradation product 6 [lysosome] + N-acetylgalactosamine [lysosome] | several | - | - | -
(No3) | 2.00321e-07 prot_P06865 [extracellular] + pmet_HMR_7549 [lysosome] → chondroitin sulfate D (GlcNAc6S-GlcA2S), degradation product 6 [lysosome] + N-acetylgalactosamine [lysosome] | several | - | - | -
(No1) | chondroitin sulfate E (GalNAc4,6diS-GlcA), free chain [lysosome] + H2O [lysosome] + 3.07992e-06 prot_P15848 [extracellular] → chondroitin sulfate E (GalNAc4,6diS-GlcA), degradation product 1 [lysosome] + sulfate [lysosome] | several | - | ARSB | -
(No1) | 2.00321e-07 prot_P07686 [extracellular] + pmet_HMR_7559 [lysosome] → chondroitin sulfate E (GalNAc4,6diS-GlcA), degradation product 3 [lysosome] + N-acetylgalactosamine [lysosome] + 2 sulfate [lysosome] | several | - | - | -
(No1) | chondroitin sulfate E (GalNAc4,6diS-GlcA), degradation product 3 [lysosome] + H2O [lysosome] + 1.00644e-06 prot_P08236 [extracellular] → chondroitin sulfate E (GalNAc4,6diS-GlcA), degradation product 4 [lysosome] + glucuronate [lysosome] | several | - | GUSB | -
(No1) | chondroitin sulfate E (GalNAc4,6diS-GlcA), degradation product 4 [lysosome] + H2O [lysosome] + 3.07992e-06 prot_P15848 [extracellular] → chondroitin sulfate E (GalNAc4,6diS-GlcA), degradation product 5 [lysosome] + sulfate [lysosome] | several | - | ARSB | -
(No6) | 2.00321e-07 prot_P06865 [extracellular] + pmet_HMR_7559 [lysosome] → chondroitin sulfate E (GalNAc4,6diS-GlcA), degradation product 3 [lysosome] + N-acetylgalactosamine [lysosome] + 2 sulfate [lysosome] | several | - | - | -
(No1) | 1.56318e-07 prot_P10619 [extracellular] + pmet_HMR_7560 [lysosome] → chondroitin sulfate E (GalNAc4,6diS-GlcA), degradation product 2 [lysosome] + sulfate [lysosome] | several | - | - | -
(No2) | 5.18242e-05 prot_P34059 [extracellular] + pmet_HMR_7560 [lysosome] → chondroitin sulfate E (GalNAc4,6diS-GlcA), degradation product 2 [lysosome] + sulfate [lysosome] | several | - | - | -
(No3) | 1.90694e-06 prot_P16278 [extracellular] + pmet_HMR_7560 [lysosome] → chondroitin sulfate E (GalNAc4,6diS-GlcA), degradation product 2 [lysosome] + sulfate [lysosome] | several | - | - | -
(No4) | 1.20773e-05 prot_Q99519 [extracellular] + pmet_HMR_7560 [lysosome] → chondroitin sulfate E (GalNAc4,6diS-GlcA), degradation product 2 [lysosome] + sulfate [lysosome] | several | - | - | -
(No1) | 2.00321e-07 prot_P07686 [extracellular] + pmet_HMR_7561 [lysosome] → chondroitin sulfate E (GalNAc4,6diS-GlcA), degradation product 3 [lysosome] + N-acetylgalactosamine [lysosome] | several | - | - | -
(No3) | 2.00321e-07 prot_P06865 [extracellular] + pmet_HMR_7561 [lysosome] → chondroitin sulfate E (GalNAc4,6diS-GlcA), degradation product 3 [lysosome] + N-acetylgalactosamine [lysosome] | several | - | - | -
(No1) | 2.00321e-07 prot_P07686 [extracellular] + pmet_HMR_7563 [lysosome] → chondroitin sulfate E (GalNAc4,6diS-GlcA), degradation product 7 [lysosome] + N-acetylgalactosamine [lysosome] + 2 sulfate [lysosome] | several | - | - | -
(No3) | 2.00321e-07 prot_P06865 [extracellular] + pmet_HMR_7563 [lysosome] → chondroitin sulfate E (GalNAc4,6diS-GlcA), degradation product 7 [lysosome] + N-acetylgalactosamine [lysosome] + 2 sulfate [lysosome] | several | - | - | -
(No1) | 1.56318e-07 prot_P10619 [extracellular] + pmet_HMR_7565 [lysosome] → chondroitin sulfate E (GalNAc4,6diS-GlcA), degradation product 6 [lysosome] + sulfate [lysosome] | several | - | - | -
(No4) | 5.18242e-05 prot_P34059 [extracellular] + pmet_HMR_7565 [lysosome] → chondroitin sulfate E (GalNAc4,6diS-GlcA), degradation product 6 [lysosome] + sulfate [lysosome] | several | - | - | -
(No5) | 1.90694e-06 prot_P16278 [extracellular] + pmet_HMR_7565 [lysosome] → chondroitin sulfate E (GalNAc4,6diS-GlcA), degradation product 6 [lysosome] + sulfate [lysosome] | several | - | - | -
(No1) | 2.00321e-07 prot_P07686 [extracellular] + pmet_HMR_7566 [lysosome] → chondroitin sulfate E (GalNAc4,6diS-GlcA), degradation product 7 [lysosome] + N-acetylgalactosamine [lysosome] | several | - | - | -
(No3) | 2.00321e-07 prot_P06865 [extracellular] + pmet_HMR_7566 [lysosome] → chondroitin sulfate E (GalNAc4,6diS-GlcA), degradation product 7 [lysosome] + N-acetylgalactosamine [lysosome] | several | - | - | -
(No1) | H2O [lysosome] + heparan sulfate, degradation product 11 [lysosome] + 0.000180766 prot_P15586 [extracellular] → heparan sulfate, degradation product 12 [lysosome] + sulfate [lysosome] | several | - | GNS | -
(No1) | H2O [lysosome] + heparan sulfate, degradation product 12 [lysosome] + 7.01459e-10 prot_P51688 [extracellular] → heparan sulfate, degradation product 13 [lysosome] + sulfate [lysosome] | several | - | SGSH | -
(No1) | H2O [lysosome] + heparan sulfate, degradation product 18 [lysosome] + 7.01459e-10 prot_P51688 [extracellular] → heparan sulfate, degradation product 19 [lysosome] + sulfate [lysosome] | several | - | SGSH | -
(No1) | H2O [lysosome] + heparan sulfate, degradation product 24 [lysosome] + 5.25597e-05 prot_P54802 [extracellular] → heparan sulfate, degradation product 25 [lysosome] + N-acetylglucosamine [lysosome] | several | - | NAGLU | -
(No1) | 2.00321e-07 prot_P07686 [extracellular] + pmet_HMR_7572 [lysosome] → hyaluronan biosynthesis, precursor 1 [lysosome] + N-acetylglucosamine [lysosome] | several | - | - | -
(No1) | 2 H2O [lysosome] + hyaluronan biosynthesis, precursor 1 [lysosome] + 1.00644e-06 prot_P08236 [extracellular] → glucuronate [lysosome] + N-acetylglucosamine [lysosome] | several | - | GUSB | -
(No3) | 2.00321e-07 prot_P06865 [extracellular] + pmet_HMR_7572 [lysosome] → hyaluronan biosynthesis, precursor 1 [lysosome] + N-acetylglucosamine [lysosome] | several | - | - | -
(No2) | 0.000298686 prot_O43505 [extracellular] + pmet_HMR_7336 [Golgi apparatus] → keratan sulfate I biosynthesis, precursor 2 [Golgi apparatus] + UDP [Golgi apparatus] | several | - | - | -
(No1) | 5.46162e-08 prot_P15291 [extracellular] + pmet_HMR_7337 [Golgi apparatus] → keratan sulfate I biosynthesis, precursor 3 [Golgi apparatus] + UDP [Golgi apparatus] | several | - | - | -
(No2) | 0.000298686 prot_O43505 [extracellular] + pmet_HMR_7338 [Golgi apparatus] → keratan sulfate I biosynthesis, precursor 4 [Golgi apparatus] + UDP [Golgi apparatus] | several | - | - | -
(No1) | 5.46162e-08 prot_P15291 [extracellular] + pmet_HMR_7340 [Golgi apparatus] → keratan sulfate I biosynthesis, precursor 6 [Golgi apparatus] + UDP [Golgi apparatus] | several | - | - | -
(No2) | 0.000298686 prot_O43505 [extracellular] + pmet_HMR_7341 [Golgi apparatus] → keratan sulfate I biosynthesis, precursor 7 [Golgi apparatus] + UDP [Golgi apparatus] | several | - | - | -
(No1) | 5.46162e-08 prot_P15291 [extracellular] + pmet_HMR_7343 [Golgi apparatus] → keratan sulfate I biosynthesis, precursor 9 [Golgi apparatus] + UDP [Golgi apparatus] | several | - | - | -
(No2) | 0.000298686 prot_O43505 [extracellular] + pmet_HMR_7344 [Golgi apparatus] → keratan sulfate I biosynthesis, precursor 10 [Golgi apparatus] + UDP [Golgi apparatus] | several | - | - | -
(No1) | 5.46162e-08 prot_P15291 [extracellular] + pmet_HMR_7346 [Golgi apparatus] → keratan sulfate I biosynthesis, precursor 12 [Golgi apparatus] + UDP [Golgi apparatus] | several | - | - | -
(No2) | 0.000298686 prot_O43505 [extracellular] + pmet_HMR_7347 [Golgi apparatus] → keratan sulfate I biosynthesis, precursor 13 [Golgi apparatus] + UDP [Golgi apparatus] | several | - | - | -
(No1) | 5.46162e-08 prot_P15291 [extracellular] + pmet_HMR_7349 [Golgi apparatus] → keratan sulfate I biosynthesis, precursor 15 [Golgi apparatus] + UDP [Golgi apparatus] | several | - | - | -
(No2) | 0.000298686 prot_O43505 [extracellular] + pmet_HMR_7350 [Golgi apparatus] → keratan sulfate I biosynthesis, precursor 16 [Golgi apparatus] + UDP [Golgi apparatus] | several | - | - | -
(No1) | 5.46162e-08 prot_P15291 [extracellular] + pmet_HMR_7352 [Golgi apparatus] → keratan sulfate I biosynthesis, precursor 18 [Golgi apparatus] + UDP [Golgi apparatus] | several | - | - | -
(No2) | 0.000298686 prot_O43505 [extracellular] + pmet_HMR_7353 [Golgi apparatus] → keratan sulfate I biosynthesis, precursor 19 [Golgi apparatus] + UDP [Golgi apparatus] | several | - | - | -
(No1) | 5.46162e-08 prot_P15291 [extracellular] + pmet_HMR_7355 [Golgi apparatus] → keratan sulfate I biosynthesis, precursor 21 [Golgi apparatus] + UDP [Golgi apparatus] | several | - | - | -
(No2) | 0.000298686 prot_O43505 [extracellular] + pmet_HMR_7356 [Golgi apparatus] → keratan sulfate I biosynthesis, precursor 22 [Golgi apparatus] + UDP [Golgi apparatus] | several | - | - | -
(No1) | 5.46162e-08 prot_P15291 [extracellular] + pmet_HMR_7358 [Golgi apparatus] → keratan sulfate I biosynthesis, precursor 24 [Golgi apparatus] + UDP [Golgi apparatus] | several | - | - | -
(No2) | 0.000298686 prot_O43505 [extracellular] + pmet_HMR_7359 [Golgi apparatus] → keratan sulfate I biosynthesis, precursor 25 [Golgi apparatus] + UDP [Golgi apparatus] | several | - | - | -
(No1) | 5.46162e-08 prot_P15291 [extracellular] + pmet_HMR_7361 [Golgi apparatus] → keratan sulfate I biosynthesis, precursor 27 [Golgi apparatus] + UDP [Golgi apparatus] | several | - | - | -
(No2) | 0.000298686 prot_O43505 [extracellular] + pmet_HMR_7362 [Golgi apparatus] → keratan sulfate I biosynthesis, precursor 28 [Golgi apparatus] + UDP [Golgi apparatus] | several | - | - | -
(No1) | 5.46162e-08 prot_P15291 [extracellular] + pmet_HMR_7364 [Golgi apparatus] → keratan sulfate I biosynthesis, precursor 30 [Golgi apparatus] + UDP [Golgi apparatus] | several | - | - | -
(No2) | 0.000298686 prot_O43505 [extracellular] + pmet_HMR_7365 [Golgi apparatus] → keratan sulfate I biosynthesis, precursor 31 [Golgi apparatus] + UDP [Golgi apparatus] | several | - | - | -
(No1) | 5.46162e-08 prot_P15291 [extracellular] + pmet_HMR_7367 [Golgi apparatus] → keratan sulfate I biosynthesis, precursor 33 [Golgi apparatus] + UDP [Golgi apparatus] | several | - | - | -
(No2) | 0.000298686 prot_O43505 [extracellular] + pmet_HMR_7368 [Golgi apparatus] → keratan sulfate I biosynthesis, precursor 34 [Golgi apparatus] + UDP [Golgi apparatus] | several | - | - | -
(No1) | 5.46162e-08 prot_P15291 [extracellular] + pmet_HMR_7370 [Golgi apparatus] → keratan sulfate I biosynthesis, precursor 36 [Golgi apparatus] + UDP [Golgi apparatus] | several | - | - | -
(No1) | 8.68056e-06 prot_Q11201 [extracellular] + pmet_HMR_7442 [Golgi apparatus] → CMP [Golgi apparatus] + keratan sulfate II biosynthesis, precursor 1 [Golgi apparatus] | several | - | - | -
(No1) | 5.46162e-08 prot_P15291 [extracellular] + pmet_HMR_7443 [Golgi apparatus] → keratan sulfate II biosynthesis, precursor 2 [Golgi apparatus] + UDP [Golgi apparatus] | several | - | - | -
(No2) | 0.000298686 prot_O43505 [extracellular] + pmet_HMR_7444 [Golgi apparatus] → keratan sulfate II biosynthesis, precursor 3 [Golgi apparatus] + UDP [Golgi apparatus] | several | - | - | -
(No1) | 5.46162e-08 prot_P15291 [extracellular] + pmet_HMR_7445 [Golgi apparatus] → keratan sulfate II biosynthesis, precursor 4 [Golgi apparatus] + UDP [Golgi apparatus] | several | - | - | -
(No2) | 0.000298686 prot_O43505 [extracellular] + pmet_HMR_7446 [Golgi apparatus] → keratan sulfate II biosynthesis, precursor 5 [Golgi apparatus] + UDP [Golgi apparatus] | several | - | - | -
(No1) | 5.46162e-08 prot_P15291 [extracellular] + pmet_HMR_7448 [Golgi apparatus] → keratan sulfate II biosynthesis, precursor 7 [Golgi apparatus] + UDP [Golgi apparatus] | several | - | - | -
(No2) | 0.000298686 prot_O43505 [extracellular] + pmet_HMR_7449 [Golgi apparatus] → keratan sulfate II biosynthesis, precursor 8 [Golgi apparatus] + UDP [Golgi apparatus] | several | - | - | -
(No1) | 5.46162e-08 prot_P15291 [extracellular] + pmet_HMR_7451 [Golgi apparatus] → keratan sulfate II biosynthesis, precursor 10 [Golgi apparatus] + UDP [Golgi apparatus] | several | - | - | -
(No1) | 1.09232e-07 prot_P15291 [extracellular] + pmet_HMR_7471 [Golgi apparatus] → keratan sulfate II (core 4-linked), biosynthesis, precursor 1 [Golgi apparatus] + 2 UDP [Golgi apparatus] | several | - | - | -
(No1) | 8.68056e-06 prot_Q11201 [extracellular] + pmet_HMR_7472 [Golgi apparatus] → CMP [Golgi apparatus] + keratan sulfate II (core 4-linked), biosynthesis, precursor 2 [Golgi apparatus] | several | - | - | -
(No2) | 0.000298686 prot_O43505 [extracellular] + pmet_HMR_7473 [Golgi apparatus] → keratan sulfate II (core 4-linked), biosynthesis, precursor 3 [Golgi apparatus] + UDP [Golgi apparatus] | several | - | - | -
(No1) | 5.46162e-08 prot_P15291 [extracellular] + pmet_HMR_7474 [Golgi apparatus] → keratan sulfate II (core 4-linked), biosynthesis, precursor 4 [Golgi apparatus] + UDP [Golgi apparatus] | several | - | - | -
(No2) | 0.000298686 prot_O43505 [extracellular] + pmet_HMR_7475 [Golgi apparatus] → keratan sulfate II (core 4-linked), biosynthesis, precursor 5 [Golgi apparatus] + UDP [Golgi apparatus] | several | - | - | -
(No1) | 5.46162e-08 prot_P15291 [extracellular] + pmet_HMR_7477 [Golgi apparatus] → keratan sulfate II (core 4-linked), biosynthesis, precursor 7 [Golgi apparatus] + UDP [Golgi apparatus] | several | - | - | -
(No2) | 0.000298686 prot_O43505 [extracellular] + pmet_HMR_7478 [Golgi apparatus] → keratan sulfate II (core 4-linked), biosynthesis, precursor 8 [Golgi apparatus] + UDP [Golgi apparatus] | several | - | - | -
(No1) | 5.46162e-08 prot_P15291 [extracellular] + pmet_HMR_7480 [Golgi apparatus] → keratan sulfate II (core 4-linked), biosynthesis, precursor 10 [Golgi apparatus] + UDP [Golgi apparatus] | several | - | - | -
(No1) | 1.62443e-05 prot_Q9BTY2 [extracellular] + pmet_HMR_7375 [lysosome] → 6-deoxy-L-galactose [lysosome] + keratan sulfate I, degradation product 1 [lysosome] | several | - | - | -
(No1) | H2O [lysosome] + keratan sulfate I, degradation product 1 [lysosome] + 1.06838e-06 prot_P20933 [extracellular] → L-asparagine [lysosome] + keratan sulfate I, degradation product 2 [lysosome] | several | - | AGA | -
(No1) | H2O [lysosome] + keratan sulfate I, degradation product 2 [lysosome] + 0.000131752 prot_Q8NFI3 [extracellular] → keratan sulfate I, degradation product 3 [lysosome] + N-acetylglucosamine [lysosome] | several | - | ENGASE | -
(No2) | 1.62443e-05 prot_P04066 [extracellular] + pmet_HMR_7375 [lysosome] → 6-deoxy-L-galactose [lysosome] + keratan sulfate I, degradation product 1 [lysosome] | several | - | - | -
(No1) | 1.56318e-07 prot_P10619 [extracellular] + pmet_HMR_7378 [lysosome] → keratan sulfate I, degradation product 4 [lysosome] + N-acetylneuraminate [lysosome] | several | - | - | -
(No2) | 5.18242e-05 prot_P34059 [extracellular] + pmet_HMR_7378 [lysosome] → keratan sulfate I, degradation product 4 [lysosome] + N-acetylneuraminate [lysosome] | several | - | - | -
(No3) | 1.90694e-06 prot_P16278 [extracellular] + pmet_HMR_7378 [lysosome] → keratan sulfate I, degradation product 4 [lysosome] + N-acetylneuraminate [lysosome] | several | - | - | -
(No4) | 1.20773e-05 prot_Q99519 [extracellular] + pmet_HMR_7378 [lysosome] → keratan sulfate I, degradation product 4 [lysosome] + N-acetylneuraminate [lysosome] | several | - | - | -
(No1) | 1.56318e-07 prot_P10619 [extracellular] + pmet_HMR_7379 [lysosome] → keratan sulfate I, degradation product 5 [lysosome] + sulfate [lysosome] | several | - | - | -
(No2) | 5.18242e-05 prot_P34059 [extracellular] + pmet_HMR_7379 [lysosome] → keratan sulfate I, degradation product 5 [lysosome] + sulfate [lysosome] | several | - | - | -
(No3) | 1.90694e-06 prot_P16278 [extracellular] + pmet_HMR_7379 [lysosome] → keratan sulfate I, degradation product 5 [lysosome] + sulfate [lysosome] | several | - | - | -
(No4) | 1.20773e-05 prot_Q99519 [extracellular] + pmet_HMR_7379 [lysosome] → keratan sulfate I, degradation product 5 [lysosome] + sulfate [lysosome] | several | - | - | -
(No1) | 1.56318e-07 prot_P10619 [extracellular] + pmet_HMR_7380 [lysosome] → 2 galactose [lysosome] + keratan sulfate I, degradation product 6 [lysosome] | several | - | - | -
(No1) | H2O [lysosome] + keratan sulfate I, degradation product 6 [lysosome] + 0.000180766 prot_P15586 [extracellular] → keratan sulfate I, degradation product 7 [lysosome] + sulfate [lysosome] | several | - | GNS | -
(No2) | 5.18242e-05 prot_P34059 [extracellular] + pmet_HMR_7380 [lysosome] → 2 galactose [lysosome] + keratan sulfate I, degradation product 6 [lysosome] | several | - | - | -
(No3) | 1.90694e-06 prot_P16278 [extracellular] + pmet_HMR_7380 [lysosome] → 2 galactose [lysosome] + keratan sulfate I, degradation product 6 [lysosome] | several | - | - | -
(No4) | 1.20773e-05 prot_Q99519 [extracellular] + pmet_HMR_7380 [lysosome] → 2 galactose [lysosome] + keratan sulfate I, degradation product 6 [lysosome] | several | - | - | -
(No1) | 2.00321e-07 prot_P07686 [extracellular] + pmet_HMR_7382 [lysosome] → keratan sulfate I, degradation product 8 [lysosome] + 2 N-acetylglucosamine [lysosome] + sulfate [lysosome] | several | - | - | -
(No3) | 2.00321e-07 prot_P06865 [extracellular] + pmet_HMR_7382 [lysosome] → keratan sulfate I, degradation product 8 [lysosome] + 2 N-acetylglucosamine [lysosome] + sulfate [lysosome] | several | - | - | -
(No1) | 2.00321e-07 prot_P07686 [extracellular] + pmet_HMR_7383 [lysosome] → keratan sulfate I, degradation product 8 [lysosome] + 2 N-acetylglucosamine [lysosome] | several | - | - | -
(No3) | 2.00321e-07 prot_P06865 [extracellular] + pmet_HMR_7383 [lysosome] → keratan sulfate I, degradation product 8 [lysosome] + 2 N-acetylglucosamine [lysosome] | several | - | - | -
(No1) | 1.56318e-07 prot_P10619 [extracellular] + pmet_HMR_7384 [lysosome] → galactose [lysosome] + keratan sulfate I, degradation product 9 [lysosome] | several | - | - | -
(No1) | H2O [lysosome] + keratan sulfate I, degradation product 9 [lysosome] + 0.000180766 prot_P15586 [extracellular] → keratan sulfate I, degradation product 10 [lysosome] + sulfate [lysosome] | several | - | GNS | -
(No2) | 5.18242e-05 prot_P34059 [extracellular] + pmet_HMR_7384 [lysosome] → galactose [lysosome] + keratan sulfate I, degradation product 9 [lysosome] | several | - | - | -
(No3) | 1.90694e-06 prot_P16278 [extracellular] + pmet_HMR_7384 [lysosome] → galactose [lysosome] + keratan sulfate I, degradation product 9 [lysosome] | several | - | - | -
(No4) | 1.20773e-05 prot_Q99519 [extracellular] + pmet_HMR_7384 [lysosome] → galactose [lysosome] + keratan sulfate I, degradation product 9 [lysosome] | several | - | - | -
(No1) | 2.00321e-07 prot_P07686 [extracellular] + pmet_HMR_7386 [lysosome] → keratan sulfate I, degradation product 11 [lysosome] + N-acetylglucosamine [lysosome] | several | - | - | -
(No3) | 2.00321e-07 prot_P06865 [extracellular] + pmet_HMR_7386 [lysosome] → keratan sulfate I, degradation product 11 [lysosome] + N-acetylglucosamine [lysosome] | several | - | - | -
(No1) | 2.00321e-07 prot_P07686 [extracellular] + pmet_HMR_7387 [lysosome] → keratan sulfate I, degradation product 11 [lysosome] + N-acetylglucosamine [lysosome] + sulfate [lysosome] | several | - | - | -
(No3) | 2.00321e-07 prot_P06865 [extracellular] + pmet_HMR_7387 [lysosome] → keratan sulfate I, degradation product 11 [lysosome] + N-acetylglucosamine [lysosome] + sulfate [lysosome] | several | - | - | -
(No1) | 1.56318e-07 prot_P10619 [extracellular] + pmet_HMR_7388 [lysosome] → galactose [lysosome] + keratan sulfate I, degradation product 12 [lysosome] | several | - | - | -
(No1) | H2O [lysosome] + keratan sulfate I, degradation product 12 [lysosome] + 0.000180766 prot_P15586 [extracellular] → keratan sulfate I, degradation product 13 [lysosome] + sulfate [lysosome] | several | - | GNS | -
(No2) | 5.18242e-05 prot_P34059 [extracellular] + pmet_HMR_7388 [lysosome] → galactose [lysosome] + keratan sulfate I, degradation product 12 [lysosome] | several | - | - | -
(No3) | 1.90694e-06 prot_P16278 [extracellular] + pmet_HMR_7388 [lysosome] → galactose [lysosome] + keratan sulfate I, degradation product 12 [lysosome] | several | - | - | -
(No4) | 1.20773e-05 prot_Q99519 [extracellular] + pmet_HMR_7388 [lysosome] → galactose [lysosome] + keratan sulfate I, degradation product 12 [lysosome] | several | - | - | -
(No1) | 2.00321e-07 prot_P07686 [extracellular] + pmet_HMR_7390 [lysosome] → keratan sulfate I, degradation product 14 [lysosome] + N-acetylglucosamine [lysosome] | several | - | - | -
(No3) | 2.00321e-07 prot_P06865 [extracellular] + pmet_HMR_7390 [lysosome] → keratan sulfate I, degradation product 14 [lysosome] + N-acetylglucosamine [lysosome] | several | - | - | -
(No1) | 2.00321e-07 prot_P07686 [extracellular] + pmet_HMR_7391 [lysosome] → keratan sulfate I, degradation product 14 [lysosome] + N-acetylglucosamine [lysosome] + sulfate [lysosome] | several | - | - | -
(No3) | 2.00321e-07 prot_P06865 [extracellular] + pmet_HMR_7391 [lysosome] → keratan sulfate I, degradation product 14 [lysosome] + N-acetylglucosamine [lysosome] + sulfate [lysosome] | several | - | - | -
(No1) | 1.56318e-07 prot_P10619 [extracellular] + pmet_HMR_7392 [lysosome] → galactose [lysosome] + keratan sulfate I, degradation product 15 [lysosome] | several | - | - | -
(No1) | H2O [lysosome] + keratan sulfate I, degradation product 15 [lysosome] + 0.000180766 prot_P15586 [extracellular] → keratan sulfate I, degradation product 16 [lysosome] + sulfate [lysosome] | several | - | GNS | -
(No2) | 5.18242e-05 prot_P34059 [extracellular] + pmet_HMR_7392 [lysosome] → galactose [lysosome] + keratan sulfate I, degradation product 15 [lysosome] | several | - | - | -
(No3) | 1.90694e-06 prot_P16278 [extracellular] + pmet_HMR_7392 [lysosome] → galactose [lysosome] + keratan sulfate I, degradation product 15 [lysosome] | several | - | - | -
(No4) | 1.20773e-05 prot_Q99519 [extracellular] + pmet_HMR_7392 [lysosome] → galactose [lysosome] + keratan sulfate I, degradation product 15 [lysosome] | several | - | - | -
(No1) | 2.00321e-07 prot_P07686 [extracellular] + pmet_HMR_7394 [lysosome] → keratan sulfate I, degradation product 17 [lysosome] + N-acetylglucosamine [lysosome] | several | - | - | -
(No3) | 2.00321e-07 prot_P06865 [extracellular] + pmet_HMR_7394 [lysosome] → keratan sulfate I, degradation product 17 [lysosome] + N-acetylglucosamine [lysosome] | several | - | - | -
(No1) | 2.00321e-07 prot_P07686 [extracellular] + pmet_HMR_7395 [lysosome] → keratan sulfate I, degradation product 17 [lysosome] + N-acetylglucosamine [lysosome] + sulfate [lysosome] | several | - | - | -
(No3) | 2.00321e-07 prot_P06865 [extracellular] + pmet_HMR_7395 [lysosome] → keratan sulfate I, degradation product 17 [lysosome] + N-acetylglucosamine [lysosome] + sulfate [lysosome] | several | - | - | -
(No1) | 1.56318e-07 prot_P10619 [extracellular] + pmet_HMR_7396 [lysosome] → galactose [lysosome] + keratan sulfate I, degradation product 18 [lysosome] | several | - | - | -
(No1) | H2O [lysosome] + keratan sulfate I, degradation product 18 [lysosome] + 0.000180766 prot_P15586 [extracellular] → keratan sulfate I, degradation product 19 [lysosome] + sulfate [lysosome] | several | - | GNS | -
(No2) | 5.18242e-05 prot_P34059 [extracellular] + pmet_HMR_7396 [lysosome] → galactose [lysosome] + keratan sulfate I, degradation product 18 [lysosome] | several | - | - | -
(No3) | 1.90694e-06 prot_P16278 [extracellular] + pmet_HMR_7396 [lysosome] → galactose [lysosome] + keratan sulfate I, degradation product 18 [lysosome] | several | - | - | -
(No4) | 1.20773e-05 prot_Q99519 [extracellular] + pmet_HMR_7396 [lysosome] → galactose [lysosome] + keratan sulfate I, degradation product 18 [lysosome] | several | - | - | -
(No1) | 2.00321e-07 prot_P07686 [extracellular] + pmet_HMR_7398 [lysosome] → keratan sulfate I, degradation product 20 [lysosome] + N-acetylglucosamine [lysosome] + sulfate [lysosome] | several | - | - | -
(No3) | 2.00321e-07 prot_P06865 [extracellular] + pmet_HMR_7398 [lysosome] → keratan sulfate I, degradation product 20 [lysosome] + N-acetylglucosamine [lysosome] + sulfate [lysosome] | several | - | - | -
(No1) | 2.00321e-07 prot_P07686 [extracellular] + pmet_HMR_7399 [lysosome] → keratan sulfate I, degradation product 20 [lysosome] + N-acetylglucosamine [lysosome] | several | - | - | -
(No3) | 2.00321e-07 prot_P06865 [extracellular] + pmet_HMR_7399 [lysosome] → keratan sulfate I, degradation product 20 [lysosome] + N-acetylglucosamine [lysosome] | several | - | - | -
(No1) | 1.56318e-07 prot_P10619 [extracellular] + pmet_HMR_7400 [lysosome] → galactose [lysosome] + keratan sulfate I, degradation product 21 [lysosome] | several | - | - | -

Subsystem: Transport